Nucleotide excision repair - Sulfitobacter sp. JL08
KEGG pathway suli03420
Organism: Sulfitobacter sp. JL08 (Prokaryotes > Bacteria > Alphaproteobacteria > Sulfitobacter)
Genes are placed on KEGG's reference pathway by orthology. The organism may not use every step.
Class: Genetic Information Processing > Replication and repair

[Genes]
* mfd (C1J05_09775): transcription-repair coupling factor [K03723; EC 5.6.2.4]
* C1J05_08880: excinuclease ABC subunit A [K03701]
* C1J05_03580: excinuclease ABC subunit UvrB [K03702]
* C1J05_18495: excinuclease ABC subunit C [K03703]
* C1J05_13740: DNA helicase II [K03657; EC 5.6.2.4]
* C1J05_00135: DNA polymerase I [K02335; EC 2.7.7.7]
* C1J05_09505: DNA ligase (NAD(+)) LigA [K01972; EC 6.5.1.2]
